Community_model_SEED_model (cshenry/fba_tools): Retinol metabolism
Organism: an organism or community that the file does not name
9 reactions and 10 genes.
The model file names no subsystems; reactions are grouped by the subsystem or pathway that their identifiers have in BiGG, VMH, KEGG or MetaCyc, so a group may be only a fragment of its pathway.

1. Palmitoyl CoA retinol O acyltransferase c1 (rxn01701_c1), EC 2.3.1.76
   Palmitoyl-CoA + Retinol ⇌ CoA + Retinol palmitate  (cytosol_1)
   Genes: CCESR16_IDBA.bin.002.genome.CDS.722

2. Acyl CoA retinol O acyltransferase c1 (rxn06160_c1), EC 2.3.1.76
   Retinol + Acyl-CoA ⇌ CoA + H+ + Retinyl ester  (cytosol_1)
   Genes: CCESR16_IDBA.bin.002.genome.CDS.722

3. retinol NAD plus oxidoreductase c1 (rxn01530_c1), EC 1.1.1.1, 1.1.1.105
   NAD + Retinol ⇌ NADH + H+ + Retinal  (cytosol_1)
   Genes: CCESR16_IDBA.bin.002.genome.CDS.3536

4. Palmitoyl CoA retinol O acyltransferase c1 (rxn11892_c1), EC 2.3.1.76
   Palmitoyl-CoA + 11-cis-Retinol ⇌ CoA + 11-cis-Retinyl palmitate  (cytosol_1)
   Genes: CCESR16_IDBA.bin.002.genome.CDS.722

5. Palmitoyl CoA retinol O acyltransferase c2 (rxn01701_c2), EC 2.3.1.76
   Palmitoyl-CoA + Retinol ⇌ CoA + Retinol palmitate  (cytosol_2)
   Genes: CCESR16_IDBA.bin.001.genome.CDS.713

6. beta Carotene oxygen 15 15 oxidoreductase bond cleaving c2 (rxn00025_c2), EC 1.13.11.63, 1.14.99.36
   O2 + beta-Carotene ⇌ 2 Retinal  (cytosol_2)
   Genes: CCESR16_IDBA.bin.001.genome.CDS.101

7. retinol NAD plus oxidoreductase c2 (rxn01530_c2), EC 1.1.1.1, 1.1.1.105
   NAD + Retinol ⇌ NADH + H+ + Retinal  (cytosol_2)
   Genes: CCESR16_IDBA.bin.001.genome.CDS.2177 or CCESR16_IDBA.bin.001.genome.CDS.543 or CCESR16_IDBA.bin.001.genome.CDS.5595 or CCESR16_IDBA.bin.001.genome.CDS.3260 or CCESR16_IDBA.bin.001.genome.CDS.1625 or CCESR16_IDBA.bin.001.genome.CDS.153

8. Acyl CoA retinol O acyltransferase c2 (rxn06160_c2), EC 2.3.1.76
   Retinol + Acyl-CoA ⇌ CoA + H+ + Retinyl ester  (cytosol_2)
   Genes: CCESR16_IDBA.bin.001.genome.CDS.713

9. Palmitoyl CoA retinol O acyltransferase c2 (rxn11892_c2), EC 2.3.1.76
   Palmitoyl-CoA + 11-cis-Retinol ⇌ CoA + 11-cis-Retinyl palmitate  (cytosol_2)
   Genes: CCESR16_IDBA.bin.001.genome.CDS.713